Cardiolipin Biosynthesis CL(a-13:0/i-17:0/i-19:0/i-15:0)[rac] (SMP0453817)

Organism: Homo sapiens
Category: Metabolite Pathway / Metabolic

Description:
Cardiolipin (CL) is an important component of the inner mitochondrial membrane where it constitutes about 20% of the total lipid composition. It is essential for the optimal function of numerous enzymes that are involved in mitochondrial energy metabolism (Wikipedia). Cardiolipin biosynthesis occurs mainly in the mitochondria, but there also exists an alternative synthesis route for CDP-diacylglycerol that takes place in the endoplasmic reticulum. This second route may supplement this pathway. All membrane-localized enzymes are coloured dark green in the image. First, dihydroxyacetone phosphate (or glycerone phosphate) from glycolysis is used by the cytosolic enzyme glycerol-3-phosphate dehydrogenase [NAD(+)] to synthesize sn-glycerol 3-phosphate. Second, the mitochondrial outer membrane enzyme glycerol-3-phosphate acyltransferase esterifies an acyl-group to the sn-1 position of sn-glycerol 3-phosphate to form 1-acyl-sn-glycerol 3-phosphate (lysophosphatidic acid or LPA). Third, the enzyme 1-acyl-sn-glycerol-3-phosphate acyltransferase converts LPA into phosphatidic acid (PA or 1,2-diacyl-sn-glycerol 3-phosphate) by esterifying an acyl-group to the sn-2 position of the glycerol backbone. PA is then transferred to the inner mitochondrial membrane to continue cardiolipin synthesis. Fourth, magnesium-dependent phosphatidate cytidylyltransferase catalyzes the conversion of PA into CDP-diacylglycerol. Fifth, CDP-diacylglycerol--glycerol-3-phosphate 3-phosphatidyltransferase synthesizes phosphatidylglycerophosphate (PGP). Sixth, phosphatidylglycerophosphatase and protein-tyrosine phosphatase dephosphorylates PGP to form phosphatidylglycerol (PG). Last, cardiolipin synthase catalyzes the synthesis of cardiolipin by transferring a phosphatidyl group from a second CDP-diacylglycerol to PG. It requires a divalent metal cation cofactor.

Reactions among these elements:
1. Dihydroxyacetone phosphate + NADH => Glycerol 3-phosphate + NAD; catalysed by Glycerol-3-phosphate dehydrogenase [NAD(+)], cytoplasmic (GPD1)
2. Anteisotridecanoyl-CoA + Glycerol 3-phosphate => Coenzyme A + LysoPA(a-13:0/0:0); catalysed by Glycerol-3-phosphate acyltransferase (GPAM)
3. LysoPA(a-13:0/0:0) + Isoheptadecanoyl-CoA => PA(a-13:0/i-17:0) + Coenzyme A; catalysed by 1-Acyl-sn-glycerol-3-phosphate acyltransferase epsilon (AGPAT5)
4. Cytidine triphosphate + PA(a-13:0/i-17:0) => Pyrophosphate + CDP-DG(a-13:0/i-17:0); catalysed by Phosphatidate cytidylyltransferase 2 (CDS2)
5. CDP-DG(a-13:0/i-17:0) + Glycerol 3-phosphate => PGP(a-13:0/i-17:0) + Cytidine monophosphate; catalysed by CDP-diacylglycerol--glycerol-3-phosphate 3-phosphatidyltransferase, mitochondrial (PGS1)

Proteins:
Glycerol-3-phosphate dehydrogenase [NAD(+)], cytoplasmic (GPD1, P21695); 1-Acyl-sn-glycerol-3-phosphate acyltransferase epsilon (AGPAT5, Q9NUQ2); Phosphatidate cytidylyltransferase 2 (CDS2, O95674); CDP-diacylglycerol--glycerol-3-phosphate 3-phosphatidyltransferase, mitochondrial (PGS1, Q32NB8); Phosphatidylglycerophosphatase and protein-tyrosine phosphatase 1 (PTPMT1, Q8WUK0); Cardiolipin synthase (CRLS1, Q9UJA2); Glycerol-3-phosphate acyltransferase

Genes in the diagram:
GPAM

Metabolites:
Anteisotridecanoyl-CoA; CDP-DG(a-13:0/i-17:0); CDP-DG(i-19:0/i-15:0); Coenzyme A; Cytidine monophosphate; Cytidine triphosphate; Dihydroxyacetone phosphate; Glycerol 3-phosphate; Hydrogen Ion; Isoheptadecanoyl-CoA; LysoPA(a-13:0/0:0); NAD; NADH; PA(a-13:0/i-17:0); PG(16:0/16:0); PGP(a-13:0/i-17:0); Phosphate; Pyrophosphate; Water

References:
PMID 16678169, PMID 21173190, PMID 18238778, PMID 16460752, PMID 24549054, PMID 7772607, PMID 14702039, PMID 17974005